Generated from BioCyc Pathway/Genome Database (SystemsBioinformatics/pub-data): myo-inositol degradation I
Organism: Lactiplantibacillus plantarum WCFS1
6 reactions and 1 gene.
The model file names no subsystems; reactions are grouped by the subsystem or pathway that their identifiers have in BiGG, VMH, KEGG or MetaCyc, so a group may be only a fragment of its pathway.

1. 2,4,6/3,5-Pentahydroxycyclohexanone hydro-lyase (MYO-INOSOSE-2-DEHYDRATASE-RXN), EC 4.2.1.44
   scyllo-inosose → H2O + 3D-(3,5/4)-trihydroxycyclohexane-1,2-dione  (CCO-CYTOSOL)
   Genes: lp_3607

2. rxn12147 (RXN-14149), EC 3.7.1.22
   3D-(3,5/4)-trihydroxycyclohexane-1,2-dione + H2O → 5-deoxy-D-glucuronate + H+  (CCO-CYTOSOL)

3. 5-deoxy-D-glucuronate aldose-ketose-isomerase (RXN-14150), EC 5.3.1.30
   5-deoxy-D-glucuronate ⇌ 5-dehydro-2-deoxy-D-gluconate  (CCO-CYTOSOL)

4. 5-DEHYDRO-2-DEOXYGLUCONOKINASE-RXN (_5-DEHYDRO-2-DEOXYGLUCONOKINASE-RXN), EC 2.7.1.92
   5-dehydro-2-deoxy-D-gluconate + ATP → H+ + 5-dehydro-2-deoxy-D-gluconate 6-phosphate + ADP  (CCO-CYTOSOL)

5. 4.1.2.29-RXN (_4.1.2.29-RXN)
   5-dehydro-2-deoxy-D-gluconate 6-phosphate → 3-oxopropanoate + glycerone phosphate  (CCO-CYTOSOL)

6. 3-Oxopropanoate:NAD+ oxidoreductase (decarboxylating, (RXN-2902), EC 1.2.1.18
   3-oxopropanoate + CoA + NAD+ → acetyl-CoA + CO2 + NADH  (CCO-CYTOSOL)